Transport, extracellular in Bacillus subtilis subsp spizizenii DV1 B 1 (part 2 of 2)
Subsystem of AGORA2 Bacillus subtilis subsp spizizenii DV1 B 1, a genome-scale metabolic model of Bacillus subtilis subsp spizizenii DV1 B 1, version 2.01. It holds 204 reactions and 201 genes.

94. Glycyl-L-proline transport via ABC system (GLYPROabc)
   ATP [cytosol] + Glycylproline [extracellular space] + H2O [cytosol] => ADP [cytosol] + Glycylproline [cytosol] + H+ [cytosol] + phosphate [cytosol]
   Genes: (GYQ_RS0100800 or GYQ_RS0106330 or GYQ_RS0106380 or GYQ_RS0107285) or (GYQ_RS0106345 or GYQ_RS0106370) or (GYQ_RS0106375 or GYQ_RS0106325) or GYQ_RS0107265 or (GYQ_RS0106335 or GYQ_RS0105900 or GYQ_RS0106360)

95. Glycyl-L-tyrosine transport via ABC system (GLYTYRabc)
   ATP [cytosol] + Glycyl-L-tyrosine [extracellular space] + H2O [cytosol] => ADP [cytosol] + Glycyl-L-tyrosine [cytosol] + H+ [cytosol] + phosphate [cytosol]
   Genes: (GYQ_RS0106330 or GYQ_RS0100800 or GYQ_RS0107285 or GYQ_RS0106380) or (GYQ_RS0106370 or GYQ_RS0106345) or (GYQ_RS0106375 or GYQ_RS0106325) or GYQ_RS0107265 or (GYQ_RS0106360 or GYQ_RS0105900 or GYQ_RS0106335)

96. Glycine Reversible Transport via Proton Symport (GLYt2r)
   Glycine [extracellular space] + H+ [extracellular space] <=> Glycine [cytosol] + H+ [cytosol]
   Genes: 1051503.3.2690_7.peg or 1051503.3.3420_7.peg or 1051503.3.603_7.peg

97. glycine reversible transport via sodium symport (GLYt4r)
   Glycine [extracellular space] + Sodium [extracellular space] <=> Glycine [cytosol] + Sodium [cytosol]
   Genes: GYQ_RS0104195

98. H2O Transport via Diffusion (H2Ot)
   H2O [extracellular space] <=> H2O [cytosol]

99. Heme transport via ABC system (HEMEti), EC 3.6.3.41
   ATP [cytosol] + H2O [cytosol] + Protoheme [extracellular space] => ADP [cytosol] + H+ [cytosol] + Protoheme [cytosol] + phosphate [cytosol]
   Genes: (GYQ_RS0105760 or GYQ_RS0104085) and GYQ_RS0104080 and GYQ_RS0104075

100. Mercury (Hg+2) ABC transporter (HG2abc)
   ATP [cytosol] + H2O [cytosol] + Hg2+ [cytosol] => ADP [cytosol] + H+ [cytosol] + Hg2+ [extracellular space] + phosphate [cytosol]
   Genes: GYQ_RS0107770 or GYQ_RS0117045 or GYQ_RS0117050

101. Hydroxymethylpyrimidine transport via ABC (HMPyrABC)
   4-Amino-5-hydroxymethyl-2-methylpyrimidine [extracellular space] + ATP [cytosol] + H2O [cytosol] => 4-Amino-5-hydroxymethyl-2-methylpyrimidine [cytosol] + ADP [cytosol] + H+ [cytosol] + phosphate [cytosol]
   Genes: 1051503.3.1437_28.peg or 1051503.3.1438_29.peg or 1051503.3.1439_26.peg

102. Hypoxanthine Transport (HYXNt)
   Hypoxanthine [extracellular space] <=> Hypoxanthine [cytosol]
   Genes: GYQ_RS0115090

103. L-isoleucine reversible transport via proton symport (ILEt2r)
   H+ [extracellular space] + L-isoleucine [extracellular space] <=> H+ [cytosol] + L-isoleucine [cytosol]
   Genes: GYQ_RS0103055 or GYQ_RS0114895

104. Transport of L-Isoleucine  via Sodium Symport (ILEt4)
   L-isoleucine [extracellular space] + Sodium [extracellular space] => L-isoleucine [cytosol] + Sodium [cytosol]
   Genes: 1051503.3.2936_27.peg or 1051503.3.585_27.peg

105. Transport of Inositol via Proton Symport (INSTt2r), EC 2.6.1.42
   H+ [extracellular space] + myo-inositol [extracellular space] <=> H+ [cytosol] + myo-inositol [cytosol]
   Genes: (GYQ_RS0104430 or GYQ_RS0103440 or GYQ_RS0120270) or GYQ_RS0120205

106. Isoniazid permease (ISNZDp)
   Isoniazid [extracellular space] <=> Isoniazid [cytosol]

107. Lactulose transport via proton symport (LACTLt)
   H+ [extracellular space] + Lactulose [extracellular space] <=> H+ [cytosol] + Lactulose [cytosol]

108. lactose transport via ABC system (import) (LCTSabc)
   ATP [cytosol] + H2O [cytosol] + Lactose [extracellular space] => ADP [cytosol] + H+ [cytosol] + Lactose [cytosol] + phosphate [cytosol]
   Genes: GYQ_RS0103825 and GYQ_RS0103830 and GYQ_RS0103835

109. L-leucine reversible transport via proton symport (LEUt2r)
   H+ [extracellular space] + L-leucine [extracellular space] <=> H+ [cytosol] + L-leucine [cytosol]
   Genes: GYQ_RS0103055 or GYQ_RS0114895

110. Transport of L-Leucine via Sodium Symport (LEUt4)
   L-leucine [extracellular space] + Sodium [extracellular space] => L-leucine [cytosol] + Sodium [cytosol]
   Genes: 1051503.3.2936_27.peg or 1051503.3.585_27.peg

111. L-lysine transport out via proton antiport reversible (LYSt3r)
   H+ [extracellular space] + L-lysine [cytosol] <=> H+ [cytosol] + L-lysine [extracellular space]
   Genes: GYQ_RS0101980 or GYQ_RS0113435

112. L-Lactate Reversible Transport via Proton Symport (L_LACt2r)
   H+ [extracellular space] + L-lactate [extracellular space] <=> H+ [cytosol] + L-lactate [cytosol]
   Genes: GYQ_RS0101965 or GYQ_RS0117400

113. na1[c]/malate symporter (MALNAt)
   L-malate [extracellular space] + Sodium [extracellular space] <=> L-malate [cytosol] + Sodium [cytosol]
   Genes: GYQ_RS0104105

114. L-malate reversible transport via proton symport (MALt2r)
   H+ [extracellular space] + L-malate [extracellular space] <=> H+ [cytosol] + L-malate [cytosol]
   Genes: GYQ_RS0104105

115. maltohexaose transport via ABC system (MALTHXabc)
   ATP [cytosol] + H2O [cytosol] + Maltohexaose [extracellular space] => ADP [cytosol] + H+ [cytosol] + Maltohexaose [cytosol] + phosphate [cytosol]
   Genes: GYQ_RS01000000122465 or GYQ_RS0101875

116. Maltotriose transport via ABC system (MALTTRabc), EC 3.6.3
   ATP [cytosol] + H2O [cytosol] + maltotriose [extracellular space] => ADP [cytosol] + H+ [cytosol] + maltotriose [cytosol] + phosphate [cytosol]
   Genes: GYQ_RS01000000122465 and unknown gene and GYQ_RS0101875 and unknown gene

117. maltose transport via ABC system (MALTabc), EC 3.6.3.19
   ATP [cytosol] + H2O [cytosol] + Maltose [extracellular space] => ADP [cytosol] + H+ [cytosol] + Maltose [cytosol] + phosphate [cytosol]
   Genes: GYQ_RS0101875 or (GYQ_RS0115235 and GYQ_RS0115225 and GYQ_RS0115230) or (GYQ_RS0119845 or GYQ_RS0116530) or (GYQ_RS0103825 and GYQ_RS0103830 and GYQ_RS0103835) or (unknown gene and GYQ_RS01000000122465 and unknown gene)

118. maltose transport via PEP:Pyr PTS (MALTpts)
   Maltose [extracellular space] + Phosphoenolpyruvate [cytosol] => Maltose 6-phosphate [cytosol] + Pyruvate [cytosol]
   Genes: GYQ_RS01000000122235 and GYQ_RS0104400 and GYQ_RS0107810 and GYQ_RS0104400

119. Malate transport via proton symport (2 H) (MALt2_2)
   2 H+ [extracellular space] + L-malate [extracellular space] => 2 H+ [cytosol] + L-malate [cytosol]
   Genes: GYQ_RS0102715

120. mannotriose transport via ABC transporter (MANTRabc)
   ATP [cytosol] + H2O [cytosol] + mannotriose (beta-1,4) [extracellular space] => ADP [cytosol] + H+ [cytosol] + mannotriose (beta-1,4) [cytosol] + phosphate [cytosol]

121. Melibiose transport in via symport, reversible (MELIBt2r)
   H+ [extracellular space] + Melibiose [extracellular space] <=> H+ [cytosol] + Melibiose [cytosol]
   Genes: GYQ_RS0106890

122. Methanol Diffusion (MEOHt2)
   methanol [extracellular space] <=> methanol [cytosol]

123. L-methionyl-L-alanine transport via ABC system (METALAabc)
   ATP [cytosol] + H2O [cytosol] + L-methionyl-L-alanine [extracellular space] => ADP [cytosol] + H+ [cytosol] + L-methionyl-L-alanine [cytosol] + phosphate [cytosol]
   Genes: (GYQ_RS0106330 or GYQ_RS0100800 or GYQ_RS0107285 or GYQ_RS0106380) or (GYQ_RS0106345 or GYQ_RS0106370) or (GYQ_RS0106375 or GYQ_RS0106325) or GYQ_RS0107265 or (GYQ_RS0106360 or GYQ_RS0105900 or GYQ_RS0106335)

124. D-methionine transport via ABC system (METDabc)
   ATP [cytosol] + H2O [cytosol] + D-Methionine [extracellular space] => ADP [cytosol] + H+ [cytosol] + D-Methionine [cytosol] + phosphate [cytosol]
   Genes: GYQ_RS0116625 and (GYQ_RS0116620 or GYQ_RS0105110) and unknown gene

125. L-methionine S-oxide transport via ABC system (METSOX1abc)
   ATP [cytosol] + H2O [cytosol] + L-Methionine Sulfoxide [extracellular space] => ADP [cytosol] + H+ [cytosol] + L-Methionine Sulfoxide [cytosol] + phosphate [cytosol]
   Genes: unknown gene and GYQ_RS0116625 and (GYQ_RS0116620 or GYQ_RS0105110)

126. L-methionine R-oxide transport via ABC system (METSOX2abc)
   ATP [cytosol] + H2O [cytosol] + L-methionine-R-sulfoxide [extracellular space] => ADP [cytosol] + H+ [cytosol] + L-methionine-R-sulfoxide [cytosol] + phosphate [cytosol]
   Genes: (GYQ_RS0105110 or GYQ_RS0116620) and GYQ_RS0116625 and unknown gene

127. L-methionine transport via ABC system (METabc)
   ATP [cytosol] + H2O [cytosol] + L-methionine [extracellular space] => ADP [cytosol] + H+ [cytosol] + L-methionine [cytosol] + phosphate [cytosol]
   Genes: 1051503.3.3024_23.peg or 1051503.3.3272_25.peg or 1051503.3.3273_24.peg or 1051503.3.3274_23.peg or 1051503.3.971_25.peg

128. L-methionine reversible transport via proton symport (METt2r)
   H+ [extracellular space] + L-methionine [extracellular space] <=> H+ [cytosol] + L-methionine [cytosol]
   Genes: 1051503.3.1889.peg

129. Menaquinone Secretion/ Uptake (Menaquinone 8) (MK8t)
   Menaquinone 8 [cytosol] <=> Menaquinone 8 [extracellular space]

130. mannitol transport via PEP:Pyr PTS (MNLpts)
   D-Mannitol [extracellular space] + Phosphoenolpyruvate [cytosol] => D-Mannitol 1-phosphate [cytosol] + Pyruvate [cytosol]
   Genes: (GYQ_RS0102450 or GYQ_RS0102455) and (GYQ_RS0102450 or GYQ_RS0102455) and GYQ_RS0107810 and (GYQ_RS0102450 or GYQ_RS0102455) and GYQ_RS01000000122235

131. manganese transport via ABC system (MNabc), EC 3.6.3.35
   ATP [cytosol] + H2O [cytosol] + Mn2+ [extracellular space] => ADP [cytosol] + H+ [cytosol] + Mn2+ [cytosol] + phosphate [cytosol]
   Genes: GYQ_RS0115475 and GYQ_RS0115490 and GYQ_RS0115485 and GYQ_RS0115480

132. manganese transport in via proton symport (MNt2)
   H+ [extracellular space] + Mn2+ [extracellular space] => H+ [cytosol] + Mn2+ [cytosol]
   Genes: GYQ_RS0102650

133. molybdate transport via ABC system (MOBDabc), EC 3.6.3.29
   ATP [cytosol] + H2O [cytosol] + Molybdate [extracellular space] => ADP [cytosol] + H+ [cytosol] + Molybdate [cytosol] + phosphate [cytosol]
   Genes: GYQ_RS0116985

134. Menaquinone 7 secretion (MQN7te)
   Menaquinone 7 [cytosol] => Menaquinone 7 [extracellular space]

135. Uptake of Nicotinic Acid (NACUP)
   Nicotinate [extracellular space] => Nicotinate [cytosol]
   Genes: 1051503.3.353.peg or 1051503.3.4173.peg

136. sodium transport out via proton antiport (NAt3)
   H+ [extracellular space] + Sodium [cytosol] => H+ [cytosol] + Sodium [extracellular space]
   Genes: GYQ_RS0105500 or (GYQ_RS0106475 or GYQ_RS0117010) or ((GYQ_RS0117010 or GYQ_RS0106475) and GYQ_RS0105415)

137. Transport of Ammonium ion (NH4tb), EC 3.2.1.18
   Ammonium [extracellular space] <=> Ammonium [cytosol]

138. nitrate transport via ABC system (NO3abc)
   ATP [cytosol] + H2O [cytosol] + Nitrate [extracellular space] => ADP [cytosol] + H+ [cytosol] + Nitrate [cytosol] + phosphate [cytosol]

139. nitrate transport in via proton symport (NO3t2)
   H+ [extracellular space] + Nitrate [extracellular space] => H+ [cytosol] + Nitrate [cytosol]
   Genes: GYQ_RS0102110

140. O2 transport in via diffusion (O2t5i)
   O2 [extracellular space] => O2 [cytosol]

141. Oxalate secretion by diffusion (OXAte)
   oxalate(2-) [cytosol] => oxalate(2-) [extracellular space]

142. Lead (Pb+2) ABC transporter (PBt)
   ATP [cytosol] + H2O [cytosol] + Lead [cytosol] => ADP [cytosol] + H+ [cytosol] + Lead [extracellular space] + phosphate [cytosol]
   Genes: GYQ_RS0117045 or GYQ_RS0117050 or GYQ_RS0107770

143. pimelate transport via diffusion, reversible (PIMEtr)
   Pimelate [extracellular space] <=> Pimelate [cytosol]

144. phosphate transport via ABC system (PIabc), EC 3.6.3.27
   ATP [cytosol] + H2O [cytosol] + phosphate [extracellular space] => ADP [cytosol] + H+ [cytosol] + 2 phosphate [cytosol]
   Genes: GYQ_RS0112540 and (GYQ_RS0112525 or GYQ_RS0112520) and GYQ_RS0112530 and GYQ_RS0112535

145. PIt6b irreversible (PIt6bi)
   H+ [extracellular space] + phosphate [extracellular space] => H+ [cytosol] + phosphate [cytosol]
   Genes: GYQ_RS0107200

146. PIt7ir
   3 Sodium [extracellular space] + phosphate [extracellular space] => 3 Sodium [cytosol] + phosphate [cytosol]
   Genes: GYQ_RS0112765 or GYQ_RS0101530

147. Pantothenate sodium symporter (PNTOt4)
   Sodium [extracellular space] + (R)-Pantothenate [extracellular space] => Sodium [cytosol] + (R)-Pantothenate [cytosol]
   Genes: 1051503.3.381.peg or 1051503.3.703_1.peg

148. Diphosphate export via proton symport (PPIt2e)
   H+ [cytosol] + Diphosphate [cytosol] => H+ [extracellular space] + Diphosphate [extracellular space]
   Genes: GYQ_RS0107200

149. Transport of Proline via Pat4 (PROPAT4te)
   L-proline [extracellular space] <=> L-proline [cytosol]
   Genes: GYQ_RS0117800

150. L proline transport in via proton symport (PROt2)
   H+ [extracellular space] + L-proline [extracellular space] => H+ [cytosol] + L-proline [cytosol]
   Genes: GYQ_RS0117800

151. Na+/Proline-L Symporter (PROt4)
   Sodium [extracellular space] + L-proline [extracellular space] => Sodium [cytosol] + L-proline [cytosol]
   Genes: GYQ_RS0103670 or GYQ_RS0102045

152. Transport of Pyridoxamine via Diffusion (PYDAMtr)
   Pyridoxamine [extracellular space] <=> Pyridoxamine [cytosol]

153. Transport of Pyridoxine via Diffusion (PYDXNtr)
   Pyridoxine [extracellular space] <=> Pyridoxine [cytosol]

154. Transport of Pyridoxal (PYDXtr)
   Pyridoxal [extracellular space] <=> Pyridoxal [cytosol]

155. raffinose transport via ABC system (import) (RAFFabc)
   ATP [cytosol] + H2O [cytosol] + Raffinose [extracellular space] => ADP [cytosol] + H+ [cytosol] + phosphate [cytosol] + Raffinose [cytosol]

156. riboflavin transport in via proton symport reversible (RIBFLVt2r)
   H+ [extracellular space] + Riboflavin [extracellular space] <=> H+ [cytosol] + Riboflavin [cytosol]
   Genes: GYQ_RS0111480

157. Riboflavin Transport (ATP Dependent) (RIBFLVt3)
   ATP [cytosol] + H2O [cytosol] + Riboflavin [extracellular space] => ADP [cytosol] + H+ [cytosol] + phosphate [cytosol] + Riboflavin [cytosol]
   Genes: 1051503.3.2263.peg

158. salicin transport via PEP:Pyr PTS (SALCpts)
   Phosphoenolpyruvate [cytosol] + Salicin [extracellular space] => Pyruvate [cytosol] + Salicin 6-phosphate [cytosol]
   Genes: GYQ_RS01000000122235 and (GYQ_RS0119985 or GYQ_RS0120095 or GYQ_RS0120425) and (GYQ_RS0119985 or GYQ_RS0120425 or GYQ_RS0120095) and (GYQ_RS0119985 or GYQ_RS0120425 or GYQ_RS0120095) and GYQ_RS0107810

159. L-sorbitol transport via passive diffusion (SBT_Lt)
   L-Sorbitol (iMM904) [extracellular space] <=> L-Sorbitol (iMM904) [cytosol]
   Genes: GYQ_RS0103415

160. D sorbitol transport via PEPPyr PTS (SBTpts)
   Phosphoenolpyruvate [cytosol] + D-glucitol [extracellular space] => Pyruvate [cytosol] + D-Sorbitol 6-phosphate [cytosol]
   Genes: unknown gene and GYQ_RS01000000122235 and unknown gene and GYQ_RS0107810 and unknown gene

161. D sorbitol transport in via proton symport (SBTt6)
   H+ [extracellular space] + D-glucitol [extracellular space] <=> H+ [cytosol] + D-glucitol [cytosol]
   Genes: GYQ_RS0103415

162. L-serine reversible transport via proton symport (SERt2r)
   H+ [extracellular space] + L-serine [extracellular space] <=> H+ [cytosol] + L-serine [cytosol]
   Genes: GYQ_RS0117310 or GYQ_RS0103145 or GYQ_RS0113680

163. sulfate transport in via proton symport (SO4t2)
   H+ [extracellular space] + sulfate [extracellular space] <=> H+ [cytosol] + sulfate [cytosol]
   Genes: GYQ_RS0108700 or (GYQ_RS0117590 or GYQ_RS0102925 or GYQ_RS0120800 or GYQ_RS0101315)

164. succinate transport via proton symport (2 H) (SUCCt2_2)
   2 H+ [extracellular space] + Succinate [extracellular space] => 2 H+ [cytosol] + Succinate [cytosol]
   Genes: GYQ_RS0102715

165. succinate transport via proton symport (SUCCt2r)
   H+ [extracellular space] + Succinate [extracellular space] <=> H+ [cytosol] + Succinate [cytosol]

166. sucrose transport via PEP:Pyr PTS (SUCpts), EC 2.7.1.69
   Phosphoenolpyruvate [cytosol] + Sucrose [extracellular space] => Pyruvate [cytosol] + Sucrose 6-phosphate [cytosol]
   Genes: (GYQ_RS0119350 or GYQ_RS0119535) and (GYQ_RS0119350 or GYQ_RS0119535) and GYQ_RS0107810 and GYQ_RS01000000122235

167. thiamine transport via ABC system (THMabc)
   ATP [cytosol] + H2O [cytosol] + Thiamin [extracellular space] => ADP [cytosol] + H+ [cytosol] + phosphate [cytosol] + Thiamin [cytosol]
   Genes: 1051503.3.3045_25.peg or 1051503.3.3046_24.peg

168. trehalose transport via PEP:Pyr PTS (TREpts), EC 2.7.1.69
   Phosphoenolpyruvate [cytosol] + Trehalose [extracellular space] => Pyruvate [cytosol] + alpha,alpha-Trehalose 6-phosphate [cytosol]
   Genes: GYQ_RS01000000122235 and unknown gene and GYQ_RS0107810 and unknown gene

169. L-tryptophan reversible transport via proton symport (TRPt2r)
   H+ [extracellular space] + L-tryptophan [extracellular space] <=> H+ [cytosol] + L-tryptophan [cytosol]
   Genes: 1051503.3.1068_18.peg

170. uracil transport in via proton symport (URAt2)
   H+ [extracellular space] + uracil [extracellular space] => H+ [cytosol] + uracil [cytosol]
   Genes: GYQ_RS0108650

171. L-valine reversible transport via proton symport (VALt2r)
   H+ [extracellular space] + L-valine [extracellular space] <=> H+ [cytosol] + L-valine [cytosol]
   Genes: GYQ_RS0103055 or GYQ_RS0114895

172. L-Valine Transport in via Sodium Symport (VALt4)
   Sodium [extracellular space] + L-valine [extracellular space] => Sodium [cytosol] + L-valine [cytosol]
   Genes: 1051503.3.2936_27.peg or 1051503.3.585_27.peg

173. xanthine transport in via proton symport (XANt2)
   H+ [extracellular space] + Xanthine [extracellular space] => H+ [cytosol] + Xanthine [cytosol]
   Genes: 1051503.3.2159.peg or 1051503.3.3235.peg or 1051503.3.3236.peg or 1051503.3.3828.peg

174. D-xylose transport via ABC system (XYLabc)
   ATP [cytosol] + H2O [cytosol] + aldehydo-D-xylose [extracellular space] => ADP [cytosol] + H+ [cytosol] + phosphate [cytosol] + aldehydo-D-xylose [cytosol]

175. D-Xylose Reversible Transport (XYLt)
   aldehydo-D-xylose [extracellular space] <=> aldehydo-D-xylose [cytosol]
   Genes: GYQ_RS0117290

176. zinc transport via ABC system (ZNabc), EC 3.6.3.5
   ATP [cytosol] + H2O [cytosol] + Zinc [extracellular space] => ADP [cytosol] + H+ [cytosol] + phosphate [cytosol] + Zinc [cytosol]
   Genes: GYQ_RS0101870 and GYQ_RS0101880 and unknown gene

177. Major Facilitator (Mfs) Tcdb:2.A.18.6.3 (r1144)
   L-glutamate [extracellular space] + Sodium [extracellular space] => L-glutamate [cytosol] + Sodium [cytosol]
   Genes: GYQ_RS0102725

178. Major Facilitator(MFS) TCDB:2.A.1.14.6 (r2137)
   Chloride [extracellular space] <=> Chloride [cytosol]

179. 7-Aminoclonazepam transport, reversible, hypothetical reaction (t7ACZP)
   7-Aminoclonazepam [extracellular space] <=> 7-Aminoclonazepam [cytosol]

180. 7-Amino Nitrozepam transport, reversible, hypothetical reaction (tANZP)
   7-Amino Nitrozepam [extracellular space] <=> 7-Amino Nitrozepam [cytosol]

181. Chloramphenicol transport, reversible, hypothetical reaction (tCAP)
   Chloramphenicol [extracellular space] <=> Chloramphenicol [cytosol]

182. Clonazepam transport, reversible, hypothetical reaction (tCZP)
   Clonazepam [extracellular space] <=> Clonazepam [cytosol]

183. Nitrosochloramphenicol transport, reversible, hypothetical reaction (tNCAP)
   Nitrosochloramphenicol [extracellular space] <=> Nitrosochloramphenicol [cytosol]

184. Nitrazepam transport, reversible, hypothetical reaction (tNZP)
   Nitrazepam, Benzalin, Neozepam [extracellular space] <=> Nitrazepam, Benzalin, Neozepam [cytosol]

185. Adenosylcobalamin transport via ABC system (ADOCBLabc)
   Adenosylcobalamin [extracellular space] + ATP [cytosol] + H2O [cytosol] => Adenosylcobalamin [cytosol] + ADP [cytosol] + H+ [cytosol] + phosphate [cytosol]
   Genes: 1051503.3.3322_54.peg or 1051503.3.3323_56.peg or 1051503.3.3324_55.peg

186. Release of B12 by SIMPle Diffusion (CBLTDe)
   Adenosylcobalamin [cytosol] => Adenosylcobalamin [extracellular space]

187. Cob(1)alamin transport via ABC system (CBL1abc), EC 3.6.3.33
   ATP [cytosol] + Cob(I)alamin [extracellular space] + H2O [cytosol] => ADP [cytosol] + Cob(I)alamin [cytosol] + H+ [cytosol] + phosphate [cytosol]
   Genes: GYQ_RS0116880 and GYQ_RS0116870 and GYQ_RS0116875 and unknown gene

188. Cobalamin secretion (CBl1te)
   Cob(I)alamin [cytosol] => Cob(I)alamin [extracellular space]

189. Copper transport via ABC system (Cuabc), EC 3.6.3.4
   ATP [cytosol] + Cu2+ [extracellular space] + H2O [cytosol] => ADP [cytosol] + Cu2+ [cytosol] + H+ [cytosol] + phosphate [cytosol]
   Genes: GYQ_RS0117050 or GYQ_RS0117045 or GYQ_RS0107770

190. Copper export via ATPase (Cut1), EC 3.6.3, 3.6.3.4
   ATP [cytosol] + Cu2+ [cytosol] + H2O [cytosol] => ADP [cytosol] + Cu2+ [extracellular space] + H+ [cytosol] + phosphate [cytosol]
   Genes: GYQ_RS0107770 or GYQ_RS0117050 or GYQ_RS0117045

191. glucose/mannose:H+ permease (D_GLUMANt)
   D-Glutamate [extracellular space] + H+ [cytosol] + D-Mannose [cytosol] <=> D-Glutamate [cytosol] + H+ [extracellular space] + D-Mannose [extracellular space]
   Genes: GYQ_RS0105855

192. mannose transport via ABC transporter (MANabc)
   ATP [cytosol] + H2O [cytosol] + D-Mannose [extracellular space] => ADP [cytosol] + H+ [cytosol] + D-Mannose [cytosol] + phosphate [cytosol]

193. D-mannose transport in via proton symport reversible (MANt2r)
   H+ [extracellular space] + D-Mannose [extracellular space] <=> H+ [cytosol] + D-Mannose [cytosol]
   Genes: GYQ_RS0105855

194. D-mannose transport via PEP:Pyr PTS (MANpts)
   D-Mannose [extracellular space] + Phosphoenolpyruvate [cytosol] => D-Mannose 6-phosphate [cytosol] + Pyruvate [cytosol]
   Genes: GYQ_RS0107810 and unknown genes and GYQ_RS01000000122235

195. Fumarate transport via diffusion (FUMt)
   Fumarate [cytosol] <=> Fumarate [extracellular space]
   Genes: GYQ_RS0102700

196. Fumarate transport via proton symport (2 H) (FUMt2_2)
   Fumarate [extracellular space] + 2 H+ [extracellular space] => Fumarate [cytosol] + 2 H+ [cytosol]
   Genes: GYQ_RS0102715

197. potassium transport via uniport reversible (facilitated diffusion) (Kt1r)
   potassium [extracellular space] <=> potassium [cytosol]

198. potassium proton antiporter irreversible (Kt3)
   H+ [extracellular space] + potassium [cytosol] => H+ [cytosol] + potassium [extracellular space]
   Genes: GYQ_RS0107585 or GYQ_RS0115735 or (GYQ_RS0108125 or GYQ_RS0115730)

199. magnesium transport via ABC system (MG2abc), EC 3.6.3.2
   ATP [cytosol] + H2O [cytosol] + magnesium [extracellular space] => ADP [cytosol] + H+ [cytosol] + magnesium [cytosol] + phosphate [cytosol]

200. magnesium transport in/out via permease (no H+) (MGt5)
   magnesium [cytosol] <=> magnesium [extracellular space]
   Genes: GYQ_RS0104290 or GYQ_RS0112405

201. nitrite transport in via proton symport, reversible (NO2t2r)
   H+ [extracellular space] + Nitrite [extracellular space] <=> H+ [cytosol] + Nitrite [cytosol]

202. nitrate transport in via nitrite antiport (NO3t7)
   Nitrite [cytosol] + Nitrate [extracellular space] => Nitrite [extracellular space] + Nitrate [cytosol]
   Genes: 1051503.3.3773_9.peg or 1051503.3.3774_9.peg or 1051503.3.393_9.peg

203. D-ribose transport out via ABC system (RIBABCte)
   ATP [cytosol] + H2O [cytosol] + D-ribose [cytosol] => ADP [cytosol] + H+ [cytosol] + phosphate [cytosol] + D-ribose [extracellular space]
   Genes: GYQ_RS0118230 and GYQ_RS0118215 and GYQ_RS0118225 and GYQ_RS0118220

204. D-ribose transport via ABC system (RIBabc), EC 3.6.3.17
   ATP [cytosol] + H2O [cytosol] + D-ribose [extracellular space] => ADP [cytosol] + H+ [cytosol] + phosphate [cytosol] + D-ribose [cytosol]
   Genes: GYQ_RS0118220 and GYQ_RS0118215 and GYQ_RS0118225 and GYQ_RS0118230